# Cardiolipin Biosynthesis CL(a-13:0/i-18:0/a-13:0/i-17:0) (SMP0047220, PW048126)

Organism: Homo sapiens
Category: Disease

## Description
Cardiolipin (CL) is an important component of the inner mitochondrial membrane where it constitutes about 20% of the total lipid composition. It is essential for the optimal function of numerous enzymes that are involved in mitochondrial energy metabolism. (Wikipedia) Cardiolipin biosynthesis occurs mainly in the mitochondria, but there also exists an alternative synthesis route for CDP-diacylglycerol that takes place in the endoplasmic reticulum. This second route may supplement this pathway. All membrane-localized enzymes are coloured dark green in the image. First, dihydroxyacetone phosphate (or glycerone phosphate) from glycolysis is used by the cytosolic enzyme glycerol-3-phosphate dehydrogenase [NAD(+)] to synthesize sn-glycerol 3-phosphate. Second, the mitochondrial outer membrane enzyme glycerol-3-phosphate acyltransferase esterifies an acyl-group to the sn-1 position of sn-glycerol 3-phosphate to form 1-acyl-sn-glycerol 3-phosphate (lysophosphatidic acid or LPA). Third, the enzyme 1-acyl-sn-glycerol-3-phosphate acyltransferase converts LPA into phosphatidic acid (PA or 1,2-diacyl-sn-glycerol 3-phosphate) by esterifying an acyl-group to the sn-2 position of the glycerol backbone. PA is then transferred to the inner mitochondrial membrane to continue cardiolipin synthesis. Fourth, magnesium-dependent phosphatidate cytidylyltransferase catalyzes the conversion of PA into CDP-diacylglycerol. Fifth, CDP-diacylglycerol--glycerol-3-phosphate 3-phosphatidyltransferase synthesizes phosphatidylglycerophosphate (PGP). Sixth, phosphatidylglycerophosphatase and protein-tyrosine phosphatase dephosphorylates PGP to form phosphatidylglycerol (PG). Last, cardiolipin synthase catalyzes the synthesis of cardiolipin by transferring a phosphatidyl group from a second CDP-diacylglycerol to PG. It requires a divalent metal cation cofactor. Newly synthesized cardiolipins undergo remodeling, a process carried out by the enzyme tafazzin. A mutated tafazzin gene disrupts this post-synthetic remodeling and causes Barth syndrome (BTHS), an X-linked human disease (PMID: 16973164). BTHS patients seem to lack acyl specificity and consequently, many potential cardiolipin species can exist (PMID: 16226238).

## Proteins
Phosphatidate cytidylyltransferase 2 (CDS2, O95674); Cardiolipin synthase (CRLS1, Q9UJA2); CDP-diacylglycerol--glycerol-3-phosphate 3-phosphatidyltransferase, mitochondrial (PGS1, Q32NB8); Glycerol-3-phosphate acyltransferase 1, mitochondrial (GPAM, Q9HCL2); Glycerol-3-phosphate dehydrogenase [NAD(+)], cytoplasmic (GPD1, P21695); Phosphatidylglycerophosphatase and protein-tyrosine phosphatase 1 (PTPMT1, Q8WUK0); 1-acyl-sn-glycerol-3-phosphate acyltransferase epsilon (AGPAT5, Q9NUQ2)

## Metabolites
Anteisotridecanoyl-CoA; CDP-DG(a-13:0/i-17:0); CDP-DG(a-13:0/i-18:0); CL(a-13:0/i-18:0/a-13:0/i-17:0); Coenzyme A; Cytidine monophosphate; Cytidine triphosphate; Dihydroxyacetone phosphate; Glycerol 3-phosphate; Hydrogen Ion; Isooctadecanoyl-CoA; LPA(a-13:0/0:0); NAD; NADH; PA(a-13:0/i-18:0); PG(a-13:0/i-18:0); PGP(a-13:0/i-18:0); Phosphate; Pyrophosphate; Water

## Steps
1. NADH + Dihydroxyacetone phosphate + Hydrogen Ion => NAD + Glycerol 3-phosphate; catalysed by Glycerol-3-phosphate dehydrogenase [NAD(+)], cytoplasmic (GPD1)
2. Anteisotridecanoyl-CoA + Glycerol 3-phosphate => Coenzyme A + LPA(a-13:0/0:0); catalysed by Glycerol-3-phosphate acyltransferase 1, mitochondrial (GPAM)
3. Isooctadecanoyl-CoA + LPA(a-13:0/0:0) => Coenzyme A + PA(a-13:0/i-18:0); catalysed by 1-acyl-sn-glycerol-3-phosphate acyltransferase epsilon (AGPAT5)
4. Cytidine triphosphate + PA(a-13:0/i-18:0) => CDP-DG(a-13:0/i-18:0) + Pyrophosphate; catalysed by Phosphatidate cytidylyltransferase 2 (CDS2); EC 2.7.7.41
5. CDP-DG(a-13:0/i-18:0) + Glycerol 3-phosphate => Cytidine monophosphate + PGP(a-13:0/i-18:0); catalysed by CDP-diacylglycerol--glycerol-3-phosphate 3-phosphatidyltransferase, mitochondrial (PGS1); EC 2.7.8.5
6. Water + PGP(a-13:0/i-18:0) => PG(a-13:0/i-18:0) + Phosphate; catalysed by Phosphatidylglycerophosphatase and protein-tyrosine phosphatase 1 (PTPMT1)
7. PG(a-13:0/i-18:0) + CDP-DG(a-13:0/i-17:0) => Cytidine monophosphate + CL(a-13:0/i-18:0/a-13:0/i-17:0); catalysed by Cardiolipin synthase (CRLS1)

## Linked pathways
Glycolysis via Dihydroxyacetone phosphate

## References
PMID 16678169, PMID 21173190, PMID 22409430, PMID 18238778, PMID 16460752, PMID 24549054, PMID 7772607, PMID 14702039, PMID 17974005